# Methane metabolism - Salmonella enterica subsp. enterica serovar Newport SL254
KEGG pathway see00680
Organism: Salmonella enterica subsp. enterica serovar Newport SL254 (Prokaryotes > Bacteria > Enterobacteria > Salmonella)
Projected from a reference pathway through KEGG orthologs, so not all of it need apply to this organism.
Class: Metabolism > Energy metabolism

[Serine biosynthesis, glycerate-3P => serine (module M00020, complete in this genome)]
1) 3-Phospho-D-glycerate => 3-Phosphonooxypyruvate. 3-Phospho-D-glycerate + NAD+ <=> 3-Phosphonooxypyruvate + NADH + H+ (R01513, EC 1.1.1.95). Catalysed by D-3-phosphoglycerate dehydrogenase / 2-oxoglutarate reductase: serA (SNSL254_A3300).
2) 3-Phosphonooxypyruvate => O-Phospho-L-serine. O-Phospho-L-serine + 2-Oxoglutarate <=> 3-Phosphonooxypyruvate + L-Glutamate (R04173, EC 2.6.1.52). Catalysed by phosphoserine aminotransferase: serC (SNSL254_A1010).
3) O-Phospho-L-serine => L-Serine. O-Phospho-L-serine + H2O <=> L-Serine + Orthophosphate (R00582, EC 3.1.3.3). Catalysed by phosphoserine phosphatase: serB (SNSL254_A4936).

[Formaldehyde assimilation, xylulose monophosphate pathway (module M00344, partly present)]
1) Formaldehyde => Glycerone. Reaction R01440. No gene is listed for this step.
2) Glycerone => Glycerone phosphate. Reaction R01011. No gene is listed for this step.
3) Glycerone phosphate <=> D-Fructose 1,6-bisphosphate. D-Fructose 1,6-bisphosphate <=> Glycerone phosphate + D-Glyceraldehyde 3-phosphate (R01068, EC 4.1.2.13). Catalysed by fructose-bisphosphate aldolase, class II: fbaA (SNSL254_A3308).
4) D-Fructose 1,6-bisphosphate => D-Fructose 6-phosphate. D-Fructose 1,6-bisphosphate + H2O <=> D-Fructose 6-phosphate + Orthophosphate (R00762, EC 3.1.3.11). Catalysed by fructose-1,6-bisphosphatase II: glpX (SNSL254_A3318), glpX1 (SNSL254_A4414); fructose-1,6-bisphosphatase I: fbp (SNSL254_A4780).

[Further reactions]
  Glycine => L-Serine. 5,10-Methylenetetrahydrofolate + Glycine + H2O <=> Tetrahydrofolate + L-Serine (R00945, EC 2.1.2.1). Catalysed by glycine hydroxymethyltransferase: glyA (SNSL254_A2755).
  2-Phospho-D-glycerate <=> Phosphoenolpyruvate. 2-Phospho-D-glycerate <=> Phosphoenolpyruvate + H2O (R00658, EC 4.2.1.11). Catalysed by enolase 1/2/3: eno (SNSL254_A3168).
  Phosphoenolpyruvate => Oxaloacetate. Orthophosphate + Oxaloacetate <=> H2O + Phosphoenolpyruvate + CO2 (R00345, EC 4.1.1.31). Catalysed by phosphoenolpyruvate carboxylase: ppc (SNSL254_A4450).
  Oxaloacetate => (S)-Malate. (S)-Malate + NAD+ <=> Oxaloacetate + NADH + H+ (R00342, EC 1.1.1.37). Catalysed by malate dehydrogenase: mdh (SNSL254_A3622).
  Acetate <=> Acetyl phosphate. ATP + Acetate <=> ADP + Acetyl phosphate (R00315, EC 2.7.2.1). Catalysed by acetate kinase: ackA (SNSL254_A2523).
  Acetyl phosphate <=> Acetyl-CoA. Acetyl-CoA + Orthophosphate <=> CoA + Acetyl phosphate (R00230, EC 2.3.1.8). Catalysed by phosphate acetyltransferase: pta (SNSL254_A2524).
  Acetate <=> Acetyl-CoA. ATP + Acetate + CoA <=> AMP + Diphosphate + Acetyl-CoA (R00235, EC 6.2.1.1). Catalysed by acetyl-CoA synthetase: acsA (SNSL254_A4621).
  (2R)-3-Sulfolactate => 3-Sulfopyruvate. (2R)-3-Sulfolactate + NAD+ <=> 3-Sulfopyruvate + NADH + H+ (R07136, EC 1.1.1.37). Catalysed by malate dehydrogenase: mdh.
  D-Fructose 6-phosphate => D-Fructose 1,6-bisphosphate. ATP + D-Fructose 6-phosphate <=> ADP + D-Fructose 1,6-bisphosphate (R00756, EC 2.7.1.11). Catalysed by 6-phosphofructokinase 1: pfkA (SNSL254_A4391); 6-phosphofructokinase 2: pfkB (SNSL254_A1440).
  L-Serine => 5,10-Methylenetetrahydromethanopterin. L-Serine + 5,6,7,8-Tetrahydromethanopterin <=> 5,10-Methylenetetrahydromethanopterin + Glycine + H2O (R09099, EC 2.1.2.1). Catalysed by glycine hydroxymethyltransferase: glyA.
  2-Phospho-D-glycerate <=> 3-Phospho-D-glycerate (R01518, EC 5.4.2.11, 5.4.2.12). Catalysed by 2,3-bisphosphoglycerate-dependent phosphoglycerate mutase: gpmA (SNSL254_A0836); 2,3-bisphosphoglycerate-independent phosphoglycerate mutase: gpmI (SNSL254_A3984); 2,3-bisphosphoglycerate-dependent phosphoglycerate mutase: SNSL254_A4943.
  Formate => CO2. Formate + NAD+ <=> H+ + CO2 + NADH (R00519, EC 1.17.1.9). Catalysed by formate dehydrogenase iron-sulfur subunit: fdoH (SNSL254_A4316); formate dehydrogenase subunit gamma: fdoI (SNSL254_A4315).
  Pyruvate => Phosphoenolpyruvate. ATP + Pyruvate + H2O <=> AMP + Phosphoenolpyruvate + Orthophosphate (R00199, EC 2.7.9.2). Catalysed by pyruvate, water dikinase: ppsA (SNSL254_A1461).
  S-(Hydroxymethyl)glutathione => S-Formylglutathione. S-(Hydroxymethyl)glutathione + NAD+ <=> S-Formylglutathione + NADH + H+ (R06983, EC 1.1.1.284). Catalysed by S-(hydroxymethyl)glutathione dehydrogenase / alcohol dehydrogenase: SNSL254_A1741.
  S-Formylglutathione => Formate. S-Formylglutathione + H2O <=> Formate + Glutathione (R00527, EC 3.1.2.12). Catalysed by S-formylglutathione hydrolase: fghA (SNSL254_A2385).
  Trimethylamine N-oxide => Trimethylamine. Trimethylamine + 2 Ferricytochrome c + H2O <=> Trimethylamine N-oxide + 2 Ferrocytochrome c + 2 H+ (R02560, EC 1.7.2.3). Catalysed by trimethylamine-N-oxide reductase (cytochrome c): torA (SNSL254_A4105).

[Other genes on the map]
  torC (SNSL254_A4106): trimethylamine-N-oxide reductase c-type cytochrome TorC [K03532]
  SNSL254_A4104: chaperone protein TorD [K03533]

[Modules complete in this genome]
  Serine biosynthesis, glycerate-3P => serine (M00020)
